Pathway: Peptidoglycan biosynthesis - Halomonas sp. SS10-MC5
KEGG pathway hcam00550
Organism: Halomonas sp. SS10-MC5 (Prokaryotes > Bacteria > other Gammaproteobacteria > Halomonas)
Genes are placed on KEGG's reference pathway by orthology. The organism may not use every step.
Class: Metabolism > Glycan biosynthesis and metabolism

Peptidoglycan is a macromolecule made of long aminosugar strands cross-linked by short peptides. It forms the cell wall in bacteria surrounding the cytoplasmic membrane. The glycan strands are typically comprised of repeating N-acetylglucosamine (GlcNAc) and N-acetylmuramic acid (MurNAc) disaccharides. Each MurNAc is linked to a peptide of three to five amino acid residues. Disaccharide subunits are first assembled on the cytoplasmic side of the bacterial membrane on a polyisoprenoid anchor (lipid I and II). Polymerization of disaccharide subunits by transglycosylases and cross-linking of glycan strands by transpeptidases occur on the other side of the membrane. Bacterial cell wall biosynthesis inhibitors form a major class of antibiotics.

## Reactions
- UDP-N-acetyl-alpha-D-glucosamine => UDP-N-acetyl-3-(1-carboxyvinyl)-D-glucosamine. Phosphoenolpyruvate + UDP-N-acetyl-alpha-D-glucosamine <=> UDP-N-acetyl-3-(1-carboxyvinyl)-D-glucosamine + Orthophosphate (R00660, EC 2.5.1.7). Catalysed by UDP-N-acetylglucosamine 1-carboxyvinyltransferase: murA (I4484_13545).
- UDP-N-acetyl-3-(1-carboxyvinyl)-D-glucosamine => UDP-N-acetylmuramate. UDP-N-acetylmuramate + NAD+ <=> UDP-N-acetyl-3-(1-carboxyvinyl)-D-glucosamine + NADH + H+ (R03191, EC 1.3.1.98). Catalysed by UDP-N-acetylmuramate dehydrogenase: murB (I4484_08180).
- UDP-N-acetylmuramate => UDP-N-acetylmuramoyl-L-alanine. ATP + UDP-N-acetylmuramate + L-Alanine <=> ADP + Orthophosphate + UDP-N-acetylmuramoyl-L-alanine (R03193, EC 6.3.2.8). Catalysed by UDP-N-acetylmuramate--alanine ligase: murC (I4484_13400).
- UDP-N-acetylmuramoyl-L-alanine => UDP-N-acetylmuramoyl-L-alanyl-D-glutamate. ATP + UDP-N-acetylmuramoyl-L-alanine + D-Glutamate <=> ADP + Orthophosphate + UDP-N-acetylmuramoyl-L-alanyl-D-glutamate (R02783, EC 6.3.2.9). Catalysed by UDP-N-acetylmuramoylalanine--D-glutamate ligase: I4484_13415.
- UDP-N-acetylmuramoyl-L-alanyl-gamma-D-glutamyl-L-lysine + D-Alanyl-D-alanine => UDPMurNAc(oyl-L-Ala-D-gamma-Glu-L-Lys-D-Ala-D-Ala). ATP + UDP-N-acetylmuramoyl-L-alanyl-gamma-D-glutamyl-L-lysine + D-Alanyl-D-alanine <=> ADP + Orthophosphate + UDPMurNAc(oyl-L-Ala-D-gamma-Glu-L-Lys-D-Ala-D-Ala) (R04573, EC 6.3.2.10). Catalysed by UDP-N-acetylmuramoyl-tripeptide--D-alanyl-D-alanine ligase: murF (I4484_13425).
- UDPMurNAc(oyl-L-Ala-D-gamma-Glu-L-Lys-D-Ala-D-Ala) + di-trans,poly-cis-Undecaprenyl phosphate => MurAc(oyl-L-Ala-D-gamma-Glu-L-Lys-D-Ala-D-Ala)-diphospho-undecaprenol. UDPMurNAc(oyl-L-Ala-D-gamma-Glu-L-Lys-D-Ala-D-Ala) + di-trans,poly-cis-Undecaprenyl phosphate <=> UMP + MurAc(oyl-L-Ala-D-gamma-Glu-L-Lys-D-Ala-D-Ala)-diphospho-undecaprenol (R05629, EC 2.7.8.13). Catalysed by phospho-N-acetylmuramoyl-pentapeptide-transferase: I4484_13420.
- MurAc(oyl-L-Ala-D-gamma-Glu-L-Lys-D-Ala-D-Ala)-diphospho-undecaprenol => Undecaprenyl-diphospho-N-acetylmuramoyl-(N-acetylglucosamine)-L-alanyl-gamma-D-glutamyl-L-lysyl-D-alanyl-D-alanine. MurAc(oyl-L-Ala-D-gamma-Glu-L-Lys-D-Ala-D-Ala)-diphospho-undecaprenol + UDP-N-acetyl-alpha-D-glucosamine <=> Undecaprenyl-diphospho-N-acetylmuramoyl-(N-acetylglucosamine)-L-alanyl-gamma-D-glutamyl-L-lysyl-D-alanyl-D-alanine + UDP (R05662, EC 2.4.1.227). Catalysed by UDP-N-acetylglucosamine--N-acetylmuramyl-(pentapeptide) pyrophosphoryl-undecaprenol N-acetylglucosamine transferase: murG (I4484_13405).
- UDP-N-acetylmuramoyl-L-alanyl-D-glutamate => UDP-N-acetylmuramoyl-L-alanyl-gamma-D-glutamyl-meso-2,6-diaminopimelate. ATP + UDP-N-acetylmuramoyl-L-alanyl-D-glutamate + meso-2,6-Diaminoheptanedioate <=> ADP + Orthophosphate + UDP-N-acetylmuramoyl-L-alanyl-gamma-D-glutamyl-meso-2,6-diaminopimelate (R02788, EC 6.3.2.13). Catalysed by UDP-N-acetylmuramoyl-L-alanyl-D-glutamate--2,6-diaminopimelate ligase: I4484_13430.
- UDP-N-acetylmuramoyl-L-alanyl-gamma-D-glutamyl-meso-2,6-diaminopimelate + D-Alanyl-D-alanine => UDP-N-acetylmuramoyl-L-alanyl-D-glutamyl-6-carboxy-L-lysyl-D-alanyl-D-alanine. ATP + UDP-N-acetylmuramoyl-L-alanyl-gamma-D-glutamyl-meso-2,6-diaminopimelate + D-Alanyl-D-alanine <=> ADP + Orthophosphate + UDP-N-acetylmuramoyl-L-alanyl-D-glutamyl-6-carboxy-L-lysyl-D-alanyl-D-alanine (R04617, EC 6.3.2.10). Catalysed by UDP-N-acetylmuramoyl-tripeptide--D-alanyl-D-alanine ligase: murF.
- UDP-N-acetylmuramoyl-L-alanyl-D-glutamyl-6-carboxy-L-lysyl-D-alanyl-D-alanine + di-trans,poly-cis-Undecaprenyl phosphate => Undecaprenyl-diphospho-N-acetylmuramoyl-L-alanyl-D-glutamyl-meso-2,6-diaminopimeloyl-D-alanyl-D-alanine. UDP-N-acetylmuramoyl-L-alanyl-D-glutamyl-6-carboxy-L-lysyl-D-alanyl-D-alanine + di-trans,poly-cis-Undecaprenyl phosphate <=> UMP + Undecaprenyl-diphospho-N-acetylmuramoyl-L-alanyl-D-glutamyl-meso-2,6-diaminopimeloyl-D-alanyl-D-alanine (R05630, EC 2.7.8.13). Catalysed by phospho-N-acetylmuramoyl-pentapeptide-transferase: I4484_13420.
- Undecaprenyl-diphospho-N-acetylmuramoyl-L-alanyl-D-glutamyl-meso-2,6-diaminopimeloyl-D-alanyl-D-alanine => Undecaprenyl-diphospho-N-acetylmuramoyl-(N-acetylglucosamine)-L-alanyl-D-glutamyl-meso-2,6-diaminopimeloyl-D-alanyl-D-alanine. Undecaprenyl-diphospho-N-acetylmuramoyl-L-alanyl-D-glutamyl-meso-2,6-diaminopimeloyl-D-alanyl-D-alanine + UDP-N-acetyl-alpha-D-glucosamine <=> Undecaprenyl-diphospho-N-acetylmuramoyl-(N-acetylglucosamine)-L-alanyl-D-glutamyl-meso-2,6-diaminopimeloyl-D-alanyl-D-alanine + UDP (R05032, EC 2.4.1.227). Catalysed by UDP-N-acetylglucosamine--N-acetylmuramyl-(pentapeptide) pyrophosphoryl-undecaprenol N-acetylglucosamine transferase: murG.
- UDP-N-acetyl-3-(1-carboxyvinyl)-D-glucosamine => UDP-N-acetylmuramate. UDP-N-acetylmuramate + NADP+ <=> UDP-N-acetyl-3-(1-carboxyvinyl)-D-glucosamine + NADPH + H+ (R03192, EC 1.3.1.98). Catalysed by UDP-N-acetylmuramate dehydrogenase: murB.
- D-Alanine <=> D-Alanyl-D-alanine. ATP + 2 D-Alanine <=> ADP + Orthophosphate + D-Alanyl-D-alanine (R01150, EC 6.3.2.4). Catalysed by D-alanine-D-alanine ligase: I4484_13395.
- trans,trans-Farnesyl diphosphate => di-trans,poly-cis-Undecaprenyl diphosphate. trans,trans-Farnesyl diphosphate + 8 Isopentenyl diphosphate <=> di-trans,poly-cis-Undecaprenyl diphosphate + 8 Diphosphate (R06447, EC 2.5.1.31). Catalysed by undecaprenyl diphosphate synthase: uppS (I4484_02605).
- di-trans,poly-cis-Undecaprenyl diphosphate => di-trans,poly-cis-Undecaprenyl phosphate. di-trans,poly-cis-Undecaprenyl diphosphate + H2O <=> di-trans,poly-cis-Undecaprenyl phosphate + Orthophosphate (R05627, EC 3.6.1.27). Catalysed by undecaprenyl-diphosphatase: I4484_20590; undecaprenyl-diphosphatase: I4484_17070, I4484_17835, I4484_20565.

## Other genes on the map
- mtgA (I4484_05000): monofunctional biosynthetic peptidoglycan transglycosylase [K03814; EC 2.4.99.28]
- I4484_09030: transglycosylase domain-containing protein [K05366; EC 2.4.99.28, 3.4.16.4]
- I4484_02805: penicillin-binding protein 1A [K05366; EC 2.4.99.28, 3.4.16.4]
- mrdA (I4484_13200): penicillin-binding protein 2 [K05515; EC 3.4.16.4]
- I4484_13435: penicillin-binding protein 2 [K03587; EC 3.4.16.4]
- I4484_13180: D-alanyl-D-alanine carboxypeptidase [K07258; EC 3.4.16.4]
- dacB (I4484_19130): D-alanyl-D-alanine carboxypeptidase/D-alanyl-D-alanine-endopeptidase [K07259; EC 3.4.16.4, 3.4.21.-]

## Compounds on the reference map, across all species
UDP-N-acetyl-alpha-D-glucosamine; D-Alanine; trans,trans-Farnesyl diphosphate; UDP-N-acetylmuramoyl-L-alanyl-D-glutamate; D-Alanyl-D-alanine; UDP-N-acetylmuramate; UDP-N-acetylmuramoyl-L-alanine; di-trans,poly-cis-Undecaprenyl diphosphate; UDP-N-acetyl-3-(1-carboxyvinyl)-D-glucosamine; UDPMurNAc(oyl-L-Ala-D-gamma-Glu-L-Lys-D-Ala-D-Ala); MurAc(oyl-L-Ala-D-gamma-Glu-L-Lys-D-Ala-D-Ala)-diphospho-undecaprenol; UDP-N-acetylmuramoyl-L-alanyl-gamma-D-glutamyl-meso-2,6-diaminopimelate; UDP-N-acetylmuramoyl-L-alanyl-D-glutamyl-6-carboxy-L-lysyl-D-alanyl-D-alanine; UDP-N-acetylmuramoyl-L-alanyl-gamma-D-glutamyl-L-lysine; Undecaprenyl-diphospho-N-acetylmuramoyl-(N-acetylglucosamine)-L-alanyl-gamma-D-glutamyl-L-lysyl-D-alanyl-D-alanine; Undecaprenyl-diphospho-N-acetylmuramoyl-(N-acetylglucosamine)-L-alanyl-D-isoglutaminyl-L-lysyl-D-alanyl-D-alanine; Undecaprenyl-diphospho-N-acetylmuramoyl-(N-acetylglucosamine)-L-alanyl-D-isoglutaminyl-L-lysyl-(glycyl)5-D-alanyl-D-alanine; Crosslinked peptidoglycan; Undecaprenyl-diphospho-N-acetylmuramoyl-L-alanyl-D-glutamyl-meso-2,6-diaminopimeloyl-D-alanyl-D-alanine; Undecaprenyl-diphospho-N-acetylmuramoyl-(N-acetylglucosamine)-L-alanyl-D-glutamyl-meso-2,6-diaminopimeloyl-D-alanyl-D-alanine; Undecaprenyl-diphospho-N-acetylmuramoyl-(N-acetylglucosamine)-L-alanyl-D-isoglutaminyl-L-lysyl-(glycyl)-D-alanyl-D-alanine; Undecaprenyl-diphospho-N-acetylmuramoyl-(N-acetylglucosamine)-L-alanyl-D-isoglutaminyl-L-lysyl-(glycyl)3-D-alanyl-D-alanine; Undecaprenyl-diphospho-N-acetylmuramoyl-(N-acetylglucosamine)-L-alanyl-gamma-D-glutamyl-L-lysyl-(L-alanyl-L-alanyl)-D-alanyl-D-alanine; Undecaprenyl-diphospho-N-acetylmuramoyl-(N-acetylglucosamine)-L-alanyl-gamma-D-glutamyl-L-lysyl-(L-alanyl)-D-alanyl-D-alanine; di-trans,poly-cis-Undecaprenyl phosphate; di-trans,poly-cis-Undecaprenol; UDP-N-acetyl-alpha-D-muramoyl-L-alanyl-L-glutamate

## Related pathways
- D-Amino acid metabolism; Amino sugar and nucleotide sugar metabolism; Terpenoid backbone biosynthesis
